One subsystem of iAK888 (pwendering/respiration_modelling), a genome-scale metabolic model of an organism or community that the file does not name: 12 reactions and 13 genes.

reaction | equation | compartment | EC | gene rule | PMID
glucosamine-fructose-6-phosphate aminotransferase | fructose-6-phosphate + L-glutamine -> L-glutamate + D-glucosamine-6-phosphate | cytoplasm | 2.6.1.16 | SPLC1_S102850 | -
Phosphoglucomutase (gam6p) | D-glucosamine-6-phosphate -> D-glucosamine-1-phosphate | cytoplasm | 5.4.2.10 | SPLC1_S241000 | -
UDP-N-acetylglucosamine pyrophosphorylase (gam1p) | acetyl-CoA + D-glucosamine-1-phosphate -> H+ + coenzyme-A + N-acetyl-glucosamine-1-phosphate | cytoplasm | 2.3.1.157 | SPLC1_S260640 | -
UDP-N-acetylglucosamine pyrophosphorylase (acgam1p) | H+ + UTP + N-acetyl-glucosamine-1-phosphate -> diphosphate + UDP-N-acetyl-D-glucosamine | cytoplasm | 2.7.7.23 | SPLC1_S260640 | -
UDP-N-acetylglucosamine 2-epimerase | UDP-N-acetyl-D-glucosamine <-> UDP-N-acetyl-D-mannosamine | cytoplasm | 5.1.3.14 | SPLC1_S209000 | -
UDP-N-acetylglucosamine 1-carboxyvinyltransferase | phosphoenolpyruvate + UDP-N-acetyl-D-glucosamine -> phosphate + UDP-GlcNAc-enolpyruvate | cytoplasm | 2.5.1.7 | SPLC1_S530440 | -
UDP-N-acetylmuramate dehydrogenase (nadph) | H+ + NADPH + UDP-GlcNAc-enolpyruvate -> NADP+ + UDP-N-acetylmuramate | cytoplasm | 1.3.1.98 | SPLC1_S532130 | -
N-acetyl-glucosamine-6-phosphate | H2O + N-acetyl-D-glucosamine-6-phosphate <-> acetate + D-glucosamine-6-phosphate | cytoplasm | 3.5.1.25 | SPLC1_S040850 | -
N-acetylmuramic acid 6-phosphate etherase | H2O + N-acetylmuramate 6-phosphate -> 3 H+ + D-lactate + N-acetyl-D-glucosamine-6-phosphate | cytoplasm | 4.2.1.126 | SPLC1_S550330 | -
N-Acetyl-D-glucosamine 6-phosphate 2-epimerase | 2 H+ + N-acetyl-D-glucosamine-6-phosphate -> N-Acetyl-D-mannosamine 6-phosphate | cytoplasm | 5.1.3.9 | SPLC1_S300520 | -
UDP-glucose-hexose-1-phosphate uridylyltransferase | UDP-D-glucose + alpha-D-galactose-1-phosphate <-> alpha-D-glucose-1-phosphate + UDP-galactose | cytoplasm | 2.7.7.12 | SPLC1_S102320 | -
UDP-glucose 4-epimerase | UDP-D-glucose <-> UDP-galactose | cytoplasm | 5.1.3.2 | SPLC1_S371170 or SPLC1_S041090 or SPLC1_S030530 | -

Genes: SPLC1_S300520, SPLC1_S102850, SPLC1_S241000, SPLC1_S260640, SPLC1_S040850, SPLC1_S550330, SPLC1_S209000, SPLC1_S530440, SPLC1_S532130, SPLC1_S102320, SPLC1_S371170, SPLC1_S041090, SPLC1_S030530

Subsystem: Amino sugar and nucleotide sugar metabolism